Path2Models BMID000000140855: Phenylalanine metabolism
Organism: Capnocytophaga canimorsus (strain 5)
12 reactions and 9 genes.
The model assigns no subsystems; reactions are grouped by the KEGG pathway of their KEGG reaction, so a group may be only a fragment of its pathway. Arrows are two-way because the pipeline did not curate directions.

- 2-oxoglutarate + L-phenylalanine <-> keto-phenylpyruvate + L-glutamate in the intracellular. L-Phenylalanine:2-oxoglutarate aminotransferase (EC 2.6.1.1, 2.6.1.24, 2.6.1.42, 2.6.1.5, 2.6.1.57, 2.6.1.58, 2.6.1.60, 2.6.1.7, 2.6.1.9), encoded by Ccan_23220 or Ccan_13360 or Ccan_18440 or MetaCyc_GH4O_1373_MONOMER or MetaCyc_GH4O_1895_MONOMER.
- H2O + NAD(+) + L-phenylalanine <-> H(+) + NADH(2-) + NH4(+) + keto-phenylpyruvate in the intracellular. L-phenylalanine:NAD+ oxidoreductase (deaminating) (EC 1.4.1.20, 1.4.1.9), encoded by Ccan_13360 or Ccan_18440 or Ccan_23220.
- H(+) + NADH(2-) + 3-oxoadipyl-CoA(5-) <-> 3-hydroxyadipyl-CoA + NAD(+) in the intracellular. (S)-3-hydroxyacyl-CoA:NAD+ oxidoreductase (EC 1.1.1.157, 1.1.1.35), no gene assigned.
- H(+) + NADH(2-) + acetyl-CoA(4-) <-> CoA + acetaldehyde + NAD(+) in the intracellular. acetaldehyde:NAD+ oxidoreductase (CoA-acetylating) (EC 1.2.1.10), no gene assigned.
- H2O + dioxygen + L-phenylalanine <-> NH4(+) + keto-phenylpyruvate + hydrogen peroxide in the intracellular. L-Phenylalanine:oxygen oxidoreductase (deaminating) (EC 1.4.3.2), encoded by Ccan_13360 or Ccan_18440 or Ccan_23220.
- pyruvate + L-phenylalanine <-> keto-phenylpyruvate + L-alanine zwitterion in the intracellular. L-phenylalanine:pyruvate aminotransferase (EC 2.6.1.58), encoded by Ccan_13360 or Ccan_18440 or Ccan_23220.
- H(+) + S-adenosyl-L-homocysteine + feruloyl-CoA <-> S-adenosyl-L-methionine + caffeoyl-CoA in the intracellular. S-Adenosyl-L-methionine:caffeoyl-CoA 3-O-methyltransferase (EC 2.1.1.104), encoded by MetaCyc_GH4O_1455_MONOMER.
- H2O + oxepin-CoA <-> 3-oxo-5,6-dehydrosuberyl-CoA semialdehyde in the intracellular. 2-oxepin-2(3H)-ylideneacetyl-CoA hydrolyase (EC 3.7.1.16), no gene assigned.
- H2O + 3-oxo-5,6-dehydrosuberyl-CoA semialdehyde + NADP(+) <-> 2 H(+) + 3-oxo-5,6-dehydrosuberyl-CoA + NADPH in the intracellular. 3-oxo-5,6-dehydrosuberyl-CoA semialdehyde:NADP+ oxidoreductase (EC 1.17.1.7), no gene assigned.
- oxepin-CoA <-> 2-(1,2-epoxy-1,2-dihydrophenyl)acetyl-CoA in the intracellular. 2-(1,2-epoxy-1,2-dihydrophenyl)acetyl-CoA isomerase (EC 5.3.3.18), encoded by MetaCyc_GH4O_583_MONOMER.
- H2O + 2-(1,2-epoxy-1,2-dihydrophenyl)acetyl-CoA + NADP(+) <-> H(+) + dioxygen + phenylacetyl-CoA(4-) + NADPH in the intracellular. phenylacetyl-CoA:oxygen oxidoreductase (1,2-epoxidizing) (EC 1.14.13.149), encoded by Ccan_11070 or MetaCyc_GH4O_1140_MONOMER.
- diphosphate(3-) + AMP + phenylacetyl-CoA(4-) <-> CoA + ATP + phenylacetate in the intracellular. Phenylacetate:CoA ligase (EC 6.2.1.-, 6.2.1.30), no gene assigned.